Pentose phosphate pathway in Helicobacter pylori oki102
Subsystem of 1382920.3 (emmamglass/PATHGENN), a genome-scale metabolic model of Helicobacter pylori oki102. It holds 14 reactions and 15 genes.
The model file names no subsystems; reactions are grouped by the subsystem or pathway that their identifiers have in BiGG, VMH, KEGG or MetaCyc, so a group may be only a fragment of its pathway.
Gene identifiers with a prefix, such as hpyb:HPOKI102_06225, appear to be sequence matches in KEGG and can belong to other species.

- Ribose 1-phosphate <-> alpha-D-Ribose 5-phosphate in the cytosol. Phosphoglucomutase (EC 5.4.2.2, 5.4.2.7), encoded by hpyb:HPOKI102_06225 or stur:STURON_00823 or hpyb:HPOKI102_06760.
- D-Xylulose5-phosphate + alpha-D-Ribose 5-phosphate <-> Sedoheptulose7-phosphate + Glyceraldehyde3-phosphate in the cytosol. Transketolase (EC 2.2.1.1), encoded by hpyb:HPOKI102_02095.
- 2-Keto-3-deoxy-6-phosphogluconate <-> Pyruvate + Glyceraldehyde3-phosphate in the cytosol. 2-Dehydro-3-Deoxy-D-Gluconate-6-Phosphate D-Glyceraldehyde-3-Phosphate-Lyase (EC 4.1.2.-, 4.1.2.14), encoded by hpyb:HPOKI102_05770.
- D-Xylulose5-phosphate + D-Erythrose4-phosphate <-> 6-O-phosphonato-beta-D-fructofuranose + Glyceraldehyde3-phosphate in the cytosol. D-Fructose 6-phosphate:D-glyceraldehyde-3-phosphate glycolaldehyde transferase (EC 2.2.1.1), encoded by hpyb:HPOKI102_02095.
- deoxyribose-5-phosphate <-> Acetaldehyde + Glyceraldehyde3-phosphate in the cytosol. 2-Deoxy-D-Ribose-5-Phosphate Acetaldehyde-Lyase (D-Glyceraldehyde-3-Phosphate-Forming) (EC 4.1.2.4), encoded by tid:Thein_0176.
- Glyceraldehyde3-phosphate + Sedoheptulose7-phosphate <-> D-fructose-6-phosphate + D-Erythrose4-phosphate in the cytosol. Transaldolase (EC 2.2.1.2), encoded by hpyb:HPOKI102_07555.
- deoxyribose-1-phosphate <-> deoxyribose-5-phosphate in the cytosol. 2-Deoxy-D-ribose 1-phosphate 1,5-phosphomutase (EC 5.4.2.7), encoded by hpyb:HPOKI102_06225.
- NADP + beta-D-Glucose 6-phosphate <-> NADPH + 6-phospho-D-glucono-1-5-lactone + H+ in the cytosol. 6-phosphoglucose dehydrogenase (EC 1.1.1.49), encoded by hpyb:HPOKI102_05780.
- H2O + 6-phospho-D-glucono-1-5-lactone <-> 6-Phospho-D-gluconate + H+ in the cytosol. 6-Phosphogluconolactonase (EC 3.1.1.31), encoded by hpyb:HPOKI102_05785.
- 6-Phospho-D-gluconate -> 2-Dehydro-3-deoxy-D-galactonate 6-phosphate + H2O in the cytosol. 6-Phospho-D-gluconate hydro-lyase(2-dehydro-3-deoxy-6-phospho-D-gluconate-forming) (EC 4.2.1.12), encoded by hpyb:HPOKI102_05775.
- NADP + 6-Phospho-D-gluconate <-> NADPH + CO2 + D-Ribulose5-phosphate in the cytosol. Phosphogluconate Dehydrogenase (Decarboxylating) (EC 1.1.1.351, 1.1.1.44), encoded by snu:SPNA45_01674.
- ribose-5-phosphate <-> D-Ribulose5-phosphate in the cytosol. 5-phosphoribose isomerase (EC 5.3.1.6), encoded by pcay:FRD00_24375 or hpyb:HPOKI102_04145.
- D-Ribulose5-phosphate <-> D-Xylulose5-phosphate in the cytosol. Erythrose-4-Phosphate Epimerase (EC 5.1.3.1), encoded by hpyb:HPOKI102_07850.
- ribose-5-phosphate + ATP <-> AMP + H+ + PRPP in the cytosol. 5-phosphoribose pyrophosphorylase (EC 2.7.6.1), encoded by hpyb:HPOKI102_03345.